Folate biosynthesis in Ketogulonicigenium vulgare (strain Y25)
Subsystem of Path2Models BMID000000141904, a genome-scale metabolic model of Ketogulonicigenium vulgare (strain Y25). It holds 10 reactions and 9 genes.
The model assigns no subsystems; reactions are grouped by the KEGG pathway of their KEGG reaction, so a group may be only a fragment of its pathway. Arrows are two-way because the pipeline did not curate directions.

1. 7,8-dihydropteroate:L-glutamate ligase (ADP-forming), EC 6.3.2.12, 6.3.2.17
   H(+) + dihydrofolate(2-) + ADP + phosphate <=> ATP + L-glutamate + 7,8-dihydropteroate  (intracellular)
   Genes: EIO_0482 or MetaCyc_GHQW_482_MONOMER
   KEGG R02237

2. Tetrahydrofolyl-[Glu](n):L-glutamate gamma-ligase (ADP-forming), EC 6.3.2.17
   Tetrahydrofolyl-[Glu](n) + ATP + L-glutamate <=> Tetrahydrofolyl-[Glu](n) + ADP + phosphate  (intracellular)
   Genes: EIO_0482
   KEGG R04241

3. Tetrahydrofolate:L-glutamate gamma-ligase (ADP-forming), EC 6.3.2.17
   ATP + (6S)-5,6,7,8-tetrahydrofolate + L-glutamate <=> a tetrahydrofolate-glutamate + ADP + phosphate  (intracellular)
   Genes: EIO_0482
   KEGG R00942

4. chorismate:L-glutamine aminotransferase, EC 2.6.1.85
   chorismate(2-) + L-glutamine zwitterion <=> 4-amino-4-deoxychorismate(1-) + L-glutamate  (intracellular)
   Genes: MetaCyc_GHQW_1106_MONOMER
   KEGG R01716

5. 4-amino-4-deoxychorismate pyruvate-lyase, EC 4.1.3.38
   H(+) + pyruvate + 4-aminobenzoate <=> 4-amino-4-deoxychorismate(1-)  (intracellular)
   Genes: MetaCyc_GHQW_1146_MONOMER
   KEGG R05553

6. 2-Amino-4-hydroxy-6-(erythro-1,2,3-trihydroxypropyl) dihydropteridine triphosphate phosphohydrolase (alkaline optimum), EC 3.1.3.1
   3 H2O + 7,8-dihydroneopterin 3'-triphosphate(4-) <=> 2 H(+) + 3 phosphate + 7,8-dihydroneopterin  (intracellular)
   Genes: EIO_0037
   KEGG R04620

7. GTP 8,9-lyase (cyclic pyranopterin monophosphate-forming), EC 4.1.99.18
   H2O + GTP <=> diphosphate(3-) + cyclic pyranopterin monophosphate hydrate  (intracellular)
   Genes: EIO_1099 or EIO_1729
   KEGG R09394

8. R09395
   cyclic pyranopterin monophosphate hydrate + 2 a sulfur acceptor <=> Molybdopterin  (intracellular)
   Genes: EIO_0559 or EIO_0560
   KEGG R09395

9. 5,6,7,8-tetrahydrofolate:NADP+ oxidoreductase, EC 1.5.1.3
   H(+) + dihydrofolate(2-) + NADPH <=> NADP(+) + (6S)-5,6,7,8-tetrahydrofolate  (intracellular)
   KEGG R00939

10. 7-aminomethyl-7-carbaguanine:NADP+ oxidoreductase, EC 1.7.1.13
   3 H(+) + 7-cyano-7-deazaguanine + 2 NADPH <=> 7-ammoniomethyl-7-deazaguanine + 2 NADP(+)  (intracellular)
   KEGG R07605

Genes: EIO_0482, MetaCyc_GHQW_482_MONOMER, EIO_0037, EIO_1099, EIO_1729, EIO_0559, EIO_0560, MetaCyc_GHQW_1106_MONOMER, MetaCyc_GHQW_1146_MONOMER